bin2.mdl (vicru93/Community-scale-metabolic-modelling-in-AD): One carbon pool by folate
Organism: an organism or community that the file does not name
8 reactions and 8 genes.
The model file names no subsystems; reactions are grouped by the subsystem or pathway that their identifiers have in BiGG, VMH, KEGG or MetaCyc, so a group may be only a fragment of its pathway.

reaction | equation | compartment | EC | gene rule | PMID
rxn00910_c0: 5-methyltetrahydrofolate:NADP+ oxidoreductase | NADP + 5-Methyltetrahydrofolate <-> NADPH + H+ + 5-10-Methylenetetrahydrofolate | cytosol | 1.5.1.20 | bin2_SPAdes_re-assembly_contigs.fa_assembly.RAST.CDS.400_mRNA and bin2_SPAdes_re-assembly_contigs.fa_assembly.RAST.CDS.400 | -
rxn00907_c0: 5,10-methylenetetrahydrofolate:NADP+ oxidoreductase | NADP + 5-10-Methylenetetrahydrofolate <-> NADPH + 5-10-Methenyltetrahydrofolate | cytosol | 1.5.1.5 | bin2_SPAdes_re-assembly_contigs.fa_assembly.RAST.CDS.396 | -
rxn01211_c0: 5,10-Methenyltetrahydrofolate 5-hydrolase(decyclizing) | H2O + 5-10-Methenyltetrahydrofolate <-> H+ + 10-Formyltetrahydrofolate | cytosol | 3.5.4.9 | bin2_SPAdes_re-assembly_contigs.fa_assembly.RAST.CDS.396 | -
rxn03005_c0: rxn03005 | 2 H+ + Tetrahydrofolate + N-Formyl-GAR <-> H2O + 5-10-Methenyltetrahydrofolate + GAR | cytosol | 2.1.2.2 | bin2_SPAdes_re-assembly_contigs.fa_assembly.RAST.CDS.393_mRNA and bin2_SPAdes_re-assembly_contigs.fa_assembly.RAST.CDS.393 | -
rxn01652_c0: S-Aminomethyldihydrolipoylprotein:(6S)-tetrahydrofolate aminomethyltransferase (ammonia-forming) | H2O + 5-10-Methenyltetrahydrofolate <-> H+ + 5-Formyltetrahydrofolate | cytosol | 2.1.2.10 | bin2_SPAdes_re-assembly_contigs.fa_assembly.RAST.CDS.395_mRNA and bin2_SPAdes_re-assembly_contigs.fa_assembly.RAST.CDS.395 | -
rxn04954_c0: 5-methyltetrahydrofolate:NAD+ oxidoreductase | NAD + 5-Methyltetrahydrofolate <-> NADH + H+ + 5-10-Methylenetetrahydrofolate | cytosol | 1.5.1.20 | bin2_SPAdes_re-assembly_contigs.fa_assembly.RAST.CDS.400_mRNA and bin2_SPAdes_re-assembly_contigs.fa_assembly.RAST.CDS.400 | -
rxn00686_c0: 5,6,7,8-Tetrahydrofolate:NADP+ oxidoreductase | NADP + Tetrahydrofolate <-> NADPH + H+ + Dihydrofolate | cytosol | 1.5.1.3 | bin2_SPAdes_re-assembly_contigs.fa_assembly.RAST.CDS.398 | -
rxn01602_c0: Dihydrofolate:NADP+ oxidoreductase | NADP + Dihydrofolate <-> NADPH + H+ + Folate | cytosol | 1.5.1.3 | bin2_SPAdes_re-assembly_contigs.fa_assembly.RAST.CDS.398 | -

Genes: bin2_SPAdes_re-assembly_contigs.fa_assembly.RAST.CDS.400_mRNA, bin2_SPAdes_re-assembly_contigs.fa_assembly.RAST.CDS.400, bin2_SPAdes_re-assembly_contigs.fa_assembly.RAST.CDS.396, bin2_SPAdes_re-assembly_contigs.fa_assembly.RAST.CDS.393_mRNA, bin2_SPAdes_re-assembly_contigs.fa_assembly.RAST.CDS.393, bin2_SPAdes_re-assembly_contigs.fa_assembly.RAST.CDS.395_mRNA, bin2_SPAdes_re-assembly_contigs.fa_assembly.RAST.CDS.395, bin2_SPAdes_re-assembly_contigs.fa_assembly.RAST.CDS.398